# Biosynthesis of secondary metabolites - Enterococcus faecium DO (part 1 of 2)
KEGG pathway efu01110
Organism: Enterococcus faecium DO (Prokaryotes > Bacteria > Bacilli > Enterococcus)
Genes are placed on KEGG's reference pathway by orthology. The organism may not use every step.
Class: Pathway map

## Pantothenate biosynthesis, valine/L-aspartate => pantothenate (module M00119, complete in this genome)
Step 1: L-Valine <=> 3-Methyl-2-oxobutanoic acid. L-Valine + 2-Oxoglutarate <=> 3-Methyl-2-oxobutanoic acid + L-Glutamate (R01214, EC 2.6.1.42). Catalysed by branched-chain amino acid aminotransferase: ilvE (HMPREF0351_11294).
Step 2: 3-Methyl-2-oxobutanoic acid <=> 2-Dehydropantoate. 5,10-Methylenetetrahydrofolate + 3-Methyl-2-oxobutanoic acid + H2O <=> Tetrahydrofolate + 2-Dehydropantoate (R01226, EC 2.1.2.11). Catalysed by 3-methyl-2-oxobutanoate hydroxymethyltransferase: panB (HMPREF0351_12938).
Step 3: 2-Dehydropantoate <=> (R)-Pantoate. (R)-Pantoate + NADP+ <=> 2-Dehydropantoate + NADPH + H+ (R02472, EC 1.1.1.169). Catalysed by 2-dehydropantoate 2-reductase: panE (HMPREF0351_10295), panE2 (HMPREF0351_10652).
Step 4: New starting compound: L-Aspartate <=> beta-Alanine. L-Aspartate <=> beta-Alanine + CO2 (R00489, EC 4.1.1.11, 4.1.1.15). Catalysed by aspartate 1-decarboxylase: panD (HMPREF0351_12940); glutamate decarboxylase: gadB (HMPREF0351_10261).
Step 5: (R)-Pantoate + beta-Alanine <=> Pantothenate. ATP + (R)-Pantoate + beta-Alanine <=> AMP + Diphosphate + Pantothenate (R02473, EC 6.3.2.1). Catalysed by pantoate--beta-alanine ligase: panC (HMPREF0351_12939).

## dTDP-L-Rha biosynthesis, Glc-1P => dTDP-L-Rha (module M00793, complete in this genome)
Step 1: D-Glucose 1-phosphate <=> dTDP-glucose. dTTP + D-Glucose 1-phosphate <=> Diphosphate + dTDP-glucose (R02328, EC 2.7.7.24). Catalysed by glucose-1-phosphate thymidylyltransferase: rfbA (HMPREF0351_10895).
Step 2: dTDP-glucose <=> dTDP-4-oxo-6-deoxy-D-glucose. dTDP-glucose <=> dTDP-4-oxo-6-deoxy-D-glucose + H2O (R06513, EC 4.2.1.46). Catalysed by dTDP-glucose 4,6-dehydratase: rfbB (HMPREF0351_10898).
Step 3: dTDP-4-oxo-6-deoxy-D-glucose <=> dTDP-4-dehydro-beta-L-rhamnose (R06514, EC 5.1.3.13). Catalysed by dTDP-4-dehydrorhamnose 3,5-epimerase: rfbC (HMPREF0351_10896), rfbC2 (HMPREF0351_11951).
Step 4: dTDP-4-dehydro-beta-L-rhamnose <=> dTDP-L-rhamnose. dTDP-L-rhamnose + NADP+ <=> dTDP-4-dehydro-beta-L-rhamnose + NADPH + H+ (R02777, EC 1.1.1.133). Catalysed by dTDP-4-dehydrorhamnose reductase: rfbD (HMPREF0351_10899).

## C10-C20 isoprenoid biosynthesis, bacteria (module M00364, complete in this genome)
Step 1: Dimethylallyl diphosphate + Isopentenyl diphosphate <=> Geranyl diphosphate. Dimethylallyl diphosphate + Isopentenyl diphosphate <=> Diphosphate + Geranyl diphosphate (R01658, EC 2.5.1.1). Catalysed by geranylgeranyl diphosphate synthase, type II: ispA (HMPREF0351_10781).
Step 2: Geranyl diphosphate + Isopentenyl diphosphate <=> trans,trans-Farnesyl diphosphate. Geranyl diphosphate + Isopentenyl diphosphate <=> Diphosphate + trans,trans-Farnesyl diphosphate (R02003, EC 2.5.1.10). Catalysed by geranylgeranyl diphosphate synthase, type II: ispA.
Step 3: trans,trans-Farnesyl diphosphate + Isopentenyl diphosphate <=> Geranylgeranyl diphosphate. trans,trans-Farnesyl diphosphate + Isopentenyl diphosphate <=> Diphosphate + Geranylgeranyl diphosphate (R02061, EC 2.5.1.29). Catalysed by geranylgeranyl diphosphate synthase, type II: ispA.

## Cysteine biosynthesis, serine => cysteine (module M00021, complete in this genome)
Step 1: L-Serine <=> O-Acetyl-L-serine. L-Serine + Acetyl-CoA <=> O-Acetyl-L-serine + CoA (R00586, EC 2.3.1.30). Catalysed by serine O-acetyltransferase: cysE (HMPREF0351_12603).
Step 2: O-Acetyl-L-serine + Hydrogen sulfide <=> L-Cysteine. O-Acetyl-L-serine + Hydrogen sulfide <=> L-Cysteine + Acetate (R00897, EC 2.5.1.47). Catalysed by cysteine synthase: cysK (HMPREF0351_10472), cysK2 (HMPREF0351_11313), HMPREF0351_11314.

## Lysine biosynthesis, DAP aminotransferase pathway, aspartate => lysine (module M00527, partly present)
Step 1: L-Aspartate <=> 4-Phospho-L-aspartate. ATP + L-Aspartate <=> ADP + 4-Phospho-L-aspartate (R00480, EC 2.7.2.4). Catalysed by aspartate kinase: lysC (HMPREF0351_10482).
Step 2: 4-Phospho-L-aspartate <=> L-Aspartate 4-semialdehyde. L-Aspartate 4-semialdehyde + Orthophosphate + NADP+ <=> 4-Phospho-L-aspartate + NADPH + H+ (R02291, EC 1.2.1.11). Catalysed by aspartate-semialdehyde dehydrogenase: asd (HMPREF0351_10481).
Step 3: L-Aspartate 4-semialdehyde <=> (2S,4S)-4-Hydroxy-2,3,4,5-tetrahydrodipicolinate. L-Aspartate 4-semialdehyde + Pyruvate <=> (2S,4S)-4-Hydroxy-2,3,4,5-tetrahydrodipicolinate + H2O (R10147, EC 4.3.3.7). Catalysed by 4-hydroxy-tetrahydrodipicolinate synthase: dapA (HMPREF0351_10478).
Step 4: (2S,4S)-4-Hydroxy-2,3,4,5-tetrahydrodipicolinate <=> 2,3,4,5-Tetrahydrodipicolinate. 2,3,4,5-Tetrahydrodipicolinate + NAD+ + H2O <=> (2S,4S)-4-Hydroxy-2,3,4,5-tetrahydrodipicolinate + NADH + H+ (R04198, EC 1.17.1.8). Catalysed by 4-hydroxy-tetrahydrodipicolinate reductase: dapB (HMPREF0351_10479). Alternatively: 2,3,4,5-Tetrahydrodipicolinate + NADP+ + H2O <=> (2S,4S)-4-Hydroxy-2,3,4,5-tetrahydrodipicolinate + NADPH + H+ (R04199, EC 1.17.1.8). Catalysed by 4-hydroxy-tetrahydrodipicolinate reductase: dapB.
Step 5: 2,3,4,5-Tetrahydrodipicolinate <=> LL-2,6-Diaminoheptanedioate. Reaction R07613. No gene is listed for this step.
Step 6: LL-2,6-Diaminoheptanedioate <=> meso-2,6-Diaminoheptanedioate (R02735, EC 5.1.1.7). Catalysed by diaminopimelate epimerase: dapF (HMPREF0351_10477).
Step 7: meso-2,6-Diaminoheptanedioate <=> L-Lysine. meso-2,6-Diaminoheptanedioate <=> L-Lysine + CO2 (R00451, EC 4.1.1.20). Catalysed by diaminopimelate decarboxylase: lysA (HMPREF0351_10476).

## Shikimate pathway, phosphoenolpyruvate + erythrose-4P => chorismate (module M00022, partly present)
Step 1: Phosphoenolpyruvate + D-Erythrose 4-phosphate <=> 2-Dehydro-3-deoxy-D-arabino-heptonate 7-phosphate. Phosphoenolpyruvate + D-Erythrose 4-phosphate + H2O <=> 2-Dehydro-3-deoxy-D-arabino-heptonate 7-phosphate + Orthophosphate (R01826, EC 2.5.1.54). Catalysed by 3-deoxy-7-phosphoheptulonate synthase: aroF (HMPREF0351_11593).
Step 2: 2-Dehydro-3-deoxy-D-arabino-heptonate 7-phosphate <=> 3-Dehydroquinate. 2-Dehydro-3-deoxy-D-arabino-heptonate 7-phosphate <=> 3-Dehydroquinate + Orthophosphate (R03083, EC 4.2.3.4). Catalysed by 3-dehydroquinate synthase: aroB (HMPREF0351_11592).
Step 3: 3-Dehydroquinate <=> 3-Dehydroshikimate. 3-Dehydroquinate <=> 3-Dehydroshikimate + H2O (R03084, EC 4.2.1.10). Catalysed by 3-dehydroquinate dehydratase I: aroD (HMPREF0351_11742).
Step 4: 3-Dehydroshikimate <=> Shikimate. Reaction R02413. No gene is listed for this step.
Step 5: Shikimate <=> Shikimate 3-phosphate. ATP + Shikimate <=> ADP + Shikimate 3-phosphate (R02412, EC 2.7.1.71). Catalysed by shikimate kinase: aroK (HMPREF0351_11588).
Step 6: Shikimate 3-phosphate <=> 5-O-(1-Carboxyvinyl)-3-phosphoshikimate. Phosphoenolpyruvate + Shikimate 3-phosphate <=> Orthophosphate + 5-O-(1-Carboxyvinyl)-3-phosphoshikimate (R03460, EC 2.5.1.19). Catalysed by 3-phosphoshikimate 1-carboxyvinyltransferase: aroA (HMPREF0351_11589).
Step 7: 5-O-(1-Carboxyvinyl)-3-phosphoshikimate <=> Chorismate. 5-O-(1-Carboxyvinyl)-3-phosphoshikimate <=> Chorismate + Orthophosphate (R01714, EC 4.2.3.5). Catalysed by chorismate synthase: aroC (HMPREF0351_11591).

## C5 isoprenoid biosynthesis, mevalonate pathway (module M00095, partly present)
Step 1: Acetyl-CoA <=> Acetoacetyl-CoA. Reaction R00238. No gene is listed for this step.
Step 2: Acetoacetyl-CoA + Acetyl-CoA <=> (S)-3-Hydroxy-3-methylglutaryl-CoA. (S)-3-Hydroxy-3-methylglutaryl-CoA + CoA <=> Acetyl-CoA + H2O + Acetoacetyl-CoA (R01978, EC 2.3.3.10). Catalysed by hydroxymethylglutaryl-CoA synthase: HMPREF0351_11071.
Step 3: (S)-3-Hydroxy-3-methylglutaryl-CoA <=> (R)-Mevalonate. Reaction R02082. No gene is listed for this step.
Step 4: (R)-Mevalonate <=> (R)-5-Phosphomevalonate. ATP + (R)-Mevalonate <=> ADP + (R)-5-Phosphomevalonate (R02245, EC 2.7.1.36). Catalysed by mevalonate kinase: mvk (HMPREF0351_10225).
Step 5: (R)-5-Phosphomevalonate <=> (R)-5-Diphosphomevalonate. ATP + (R)-5-Phosphomevalonate <=> ADP + (R)-5-Diphosphomevalonate (R03245, EC 2.7.4.2). Catalysed by phosphomevalonate kinase: mvaK (HMPREF0351_10223).
Step 6: (R)-5-Diphosphomevalonate <=> Isopentenyl diphosphate. ATP + (R)-5-Diphosphomevalonate <=> ADP + Orthophosphate + Isopentenyl diphosphate + CO2 (R01121, EC 4.1.1.33). Catalysed by diphosphomevalonate decarboxylase: mvaD (HMPREF0351_10224).
Step 7: Isopentenyl diphosphate <=> Dimethylallyl diphosphate (R01123, EC 5.3.3.2). Catalysed by isopentenyl-diphosphate Delta-isomerase: fni (HMPREF0351_10222).

## Ornithine-ammonia cycle (module M00978, partly present)
Step 1: Ammonia <=> L-Glutamine. ATP + L-Glutamate + Ammonia <=> ADP + Orthophosphate + L-Glutamine (R00253, EC 6.3.1.2). Catalysed by glutamine synthetase: glnA (HMPREF0351_10718).
Step 2: L-Glutamine <=> Carbamoyl phosphate. 2 ATP + L-Glutamine + HCO3- + H2O <=> 2 ADP + Orthophosphate + L-Glutamate + Carbamoyl phosphate (R00575, EC 6.3.5.5). Catalysed by carbamoyl-phosphate synthase large subunit: carB (HMPREF0351_11353); carbamoyl-phosphate synthase small subunit: carA (HMPREF0351_11352).
Step 3: Carbamoyl phosphate <=> L-Citrulline. Carbamoyl phosphate + L-Ornithine <=> Orthophosphate + L-Citrulline (R01398, EC 2.1.3.3). Catalysed by ornithine carbamoyltransferase: arcB (HMPREF0351_11693).
Step 4: L-Citrulline <=> N-(L-Arginino)succinate. Reaction R01954. No gene is listed for this step.
Step 5: N-(L-Arginino)succinate <=> L-Arginine. Reaction R01086. No gene is listed for this step.
Step 6: L-Arginine <=> CO2 + Ammonia. Reaction R13308. No gene is listed for this step.

## Further reactions
  (S)-3-Hydroxy-3-methylglutaryl-CoA <=> (R)-Mevalonate. (R)-Mevalonate + CoA + 2 NAD+ <=> (S)-3-Hydroxy-3-methylglutaryl-CoA + 2 NADH + 2 H+ (R02081, EC 1.1.1.88). Catalysed by hydroxymethylglutaryl-CoA reductase: HMPREF0351_11072.
  Pyruvate <=> (S)-2-Acetolactate. (S)-2-Acetolactate + CO2 <=> 2 Pyruvate (R00226, EC 2.2.1.6). Catalysed by acetolactate synthase I/II/III large subunit: alsS (HMPREF0351_11760).
  2-Oxobutanoate <=> (S)-2-Aceto-2-hydroxybutanoate. Pyruvate + 2-Oxobutanoate <=> (S)-2-Aceto-2-hydroxybutanoate + CO2 (R08648, EC 2.2.1.6). Catalysed by acetolactate synthase I/II/III large subunit: alsS.
  (S)-3-Methyl-2-oxopentanoic acid <=> L-Isoleucine. L-Isoleucine + 2-Oxoglutarate <=> (S)-3-Methyl-2-oxopentanoic acid + L-Glutamate (R02199, EC 2.6.1.42). Catalysed by branched-chain amino acid aminotransferase: ilvE.
  L-Histidinol phosphate <=> L-Histidinol. L-Histidinol phosphate + H2O <=> L-Histidinol + Orthophosphate (R03013, EC 3.1.3.15). Catalysed by histidinol-phosphatase (PHP family): hisK (HMPREF0351_10303), HMPREF0351_11919.
  Coproporphyrinogen III <=> Protoporphyrinogen IX. Coproporphyrinogen III + 2 S-Adenosyl-L-methionine <=> Protoporphyrinogen IX + 2 CO2 + 2 L-Methionine + 2 5'-Deoxyadenosine (R06895, EC 1.3.98.3). Catalysed by oxygen-independent coproporphyrinogen III oxidase: hemN (HMPREF0351_11655).
  Glycine <=> L-Serine. 5,10-Methylenetetrahydrofolate + Glycine + H2O <=> Tetrahydrofolate + L-Serine (R00945, EC 2.1.2.1). Catalysed by glycine hydroxymethyltransferase: glyA (HMPREF0351_12288).
  Glycine <=> Ammonia. Glycine + Tetrahydrofolate + NAD+ <=> 5,10-Methylenetetrahydrofolate + Ammonia + CO2 + NADH + H+ (R01221, EC 1.4.1.27). Catalysed by dihydrolipoyl dehydrogenase: lpdA (HMPREF0351_11228); glycine cleavage system H protein: gcvH (HMPREF0351_10570).
  5-Amino-6-(5'-phospho-D-ribitylamino)uracil <=> 5-Amino-6-(1-D-ribitylamino)uracil. 5-Amino-6-(5'-phospho-D-ribitylamino)uracil + H2O <=> 5-Amino-6-(1-D-ribitylamino)uracil + Orthophosphate (R07280, EC 3.1.3.104). Catalysed by 5-amino-6-(5-phospho-D-ribitylamino)uracil phosphatase: HMPREF0351_10996, HMPREF0351_12472.
  Riboflavin <=> FMN. ATP + Riboflavin <=> ADP + FMN (R00549, EC 2.7.1.26). Catalysed by riboflavin kinase / FMN adenylyltransferase: ribK_ribF (HMPREF0351_11665).
  FMN <=> FAD. ATP + FMN <=> Diphosphate + FAD (R00161, EC 2.7.7.2). Catalysed by riboflavin kinase / FMN adenylyltransferase: ribK_ribF.
  1,4-Dihydroxy-2-naphthoate + all-trans-Polyprenyl diphosphate <=> Demethylmenaquinol. all-trans-Polyprenyl diphosphate + 1,4-Dihydroxy-2-naphthoate <=> Demethylmenaquinol + Diphosphate + CO2 (R10757, EC 2.5.1.74). Catalysed by 1,4-dihydroxy-2-naphthoate polyprenyltransferase: HMPREF0351_12681.
  D-Fructose 6-phosphate <=> D-Mannose 6-phosphate. D-Mannose 6-phosphate <=> D-Fructose 6-phosphate (R00772, EC 5.3.1.8). Catalysed by mannose-6-phosphate isomerase: pmi (HMPREF0351_11941), manA (HMPREF0351_12316).
  D-Mannose 1-phosphate <=> GDP-mannose. GTP + D-Mannose 1-phosphate <=> Diphosphate + GDP-mannose (R00885, EC 2.7.7.13). Catalysed by mannose-1-phosphate guanylyltransferase: HMPREF0351_11943.
  D-Glyceraldehyde 3-phosphate + Pyruvate <=> 1-Deoxy-D-xylulose 5-phosphate. Pyruvate + D-Glyceraldehyde 3-phosphate <=> 1-Deoxy-D-xylulose 5-phosphate + CO2 (R05636, EC 2.2.1.7). Catalysed by 1-deoxy-D-xylulose-5-phosphate synthase: dxs (HMPREF0351_11466).
  4-(Cytidine 5'-diphospho)-2-C-methyl-D-erythritol <=> 2-Phospho-4-(cytidine 5'-diphospho)-2-C-methyl-D-erythritol. 4-(Cytidine 5'-diphospho)-2-C-methyl-D-erythritol + ATP <=> 2-Phospho-4-(cytidine 5'-diphospho)-2-C-methyl-D-erythritol + ADP (R05634, EC 2.7.1.148). Catalysed by 4-diphosphocytidyl-2-C-methyl-D-erythritol kinase: ispE (HMPREF0351_12585).
  Anthraniloyl-CoA <=> 2-Methylquinolin-4-ol. Anthraniloyl-CoA + 2 Malonyl-CoA <=> 2-Methylquinolin-4-ol + 3 CO2 + 3 CoA (R12049, EC 2.3.1.-). Catalysed by acyl carrier protein: acpP (HMPREF0351_10095), acpP2 (HMPREF0351_10970).
  L-Methionine <=> S-Adenosyl-L-methionine. Orthophosphate + Diphosphate + S-Adenosyl-L-methionine <=> ATP + L-Methionine + H2O (R00177, EC 2.5.1.6). Catalysed by S-adenosylmethionine synthetase: metK (HMPREF0351_12540).
  Prephenate <=> Phenylpyruvate. Prephenate <=> Phenylpyruvate + H2O + CO2 (R01373, EC 4.2.1.51). Catalysed by prephenate dehydratase: pheA (HMPREF0351_11587).
  L-Arogenate <=> L-Phenylalanine. L-Arogenate <=> L-Phenylalanine + H2O + CO2 (R00691, EC 4.2.1.51). Catalysed by prephenate dehydratase: pheA.
  L-Glutamate + L-Cysteine => gamma-L-Glutamyl-L-cysteine. ATP + L-Glutamate + L-Cysteine <=> ADP + Orthophosphate + gamma-L-Glutamyl-L-cysteine (R00894, EC 6.3.2.2). Catalysed by glutamate---cysteine ligase: gshAB (HMPREF0351_10105).
  trans,trans-Farnesyl diphosphate <=> di-trans,poly-cis-Undecaprenyl diphosphate. trans,trans-Farnesyl diphosphate + 8 Isopentenyl diphosphate <=> di-trans,poly-cis-Undecaprenyl diphosphate + 8 Diphosphate (R06447, EC 2.5.1.31). Catalysed by undecaprenyl diphosphate synthase: uppS (HMPREF0351_11682).
  trans,trans-Farnesyl diphosphate <=> all-trans-Heptaprenyl diphosphate. trans,trans-Farnesyl diphosphate + 4 Isopentenyl diphosphate <=> all-trans-Heptaprenyl diphosphate + 4 Diphosphate (R09247, EC 2.5.1.30). Catalysed by heptaprenyl diphosphate synthase component 1: hepT (HMPREF0351_12674), hepS (HMPREF0351_12675).
  Acyl-carrier protein + Malonyl-CoA <=> Malonyl-[acyl-carrier protein]. Malonyl-CoA + Acyl-carrier protein <=> CoA + Malonyl-[acyl-carrier protein] (R01626, EC 2.3.1.39). Catalysed by [acyl-carrier-protein] S-malonyltransferase: fabD2 (HMPREF0351_10971).
  Acetyl-CoA <=> Malonyl-CoA. ATP + Acetyl-CoA + HCO3- <=> ADP + Orthophosphate + Malonyl-CoA (R00742, EC 6.4.1.2). Catalysed by acetyl-CoA carboxylase, biotin carboxylase subunit: accC (HMPREF0351_10976); acetyl-CoA carboxylase carboxyl transferase subunit alpha: accA (HMPREF0351_10978); acetyl-CoA carboxylase carboxyl transferase subunit beta: accD (HMPREF0351_10977); acetyl-CoA carboxylase biotin carboxyl carrier protein: accB (HMPREF0351_10974).
  Malonyl-CoA <=> Dodecanoyl-[acyl-carrier protein]. Malonyl-CoA + Acetyl-CoA <=> Dodecanoyl-[acyl-carrier protein] (R11671). Catalysed by 3-oxoacyl-[acyl-carrier protein] reductase: HMPREF0351_10126, fabG (HMPREF0351_10972); enoyl-[acyl-carrier protein] reductase I: fabI (HMPREF0351_11295); [acyl-carrier-protein] S-malonyltransferase: fabD2.
  Oxaloacetate <=> Phosphoenolpyruvate. ATP + Oxaloacetate <=> ADP + Phosphoenolpyruvate + CO2 (R00341, EC 4.1.1.49). Catalysed by phosphoenolpyruvate carboxykinase (ATP): pck (HMPREF0351_10504).
  Phosphoenolpyruvate + Glycerone <=> Pyruvate + Glycerone phosphate (R01012, EC 2.7.1.121). Catalysed by phosphoenolpyruvate---glycerone phosphotransferase subunit DhaK: dhaK2 (HMPREF0351_10403).
  Pyruvate <=> Phosphoenolpyruvate. ATP + Pyruvate <=> ADP + Phosphoenolpyruvate (R00200, EC 2.7.1.40). Catalysed by pyruvate kinase: pyk (HMPREF0351_11002).
  Pyruvate <=> Acetyl-CoA. Pyruvate + CoA + NAD+ <=> Acetyl-CoA + CO2 + NADH + H+ (R00209, EC 1.2.1.104). Catalysed by pyruvate dehydrogenase E1 component subunit alpha: pdhA (HMPREF0351_11225); pyruvate dehydrogenase E1 component subunit beta: pdhB (HMPREF0351_11226); dihydrolipoyl dehydrogenase: lpdA; pyruvate dehydrogenase E2 component (dihydrolipoyllysine-residue acetyltransferase): aceF (HMPREF0351_11227).
  Pyruvate <=> Acetyl-CoA. 2 Reduced ferredoxin + Acetyl-CoA + CO2 + 2 H+ <=> 2 Oxidized ferredoxin + Pyruvate + CoA (R01196, EC 1.2.7.1). Catalysed by pyruvate-ferredoxin/flavodoxin oxidoreductase: nifJ (HMPREF0351_11628).
  Dimethylallyl diphosphate <=> tRNA containing 6-isopentenyladenosine. Dimethylallyl diphosphate + tRNA adenine <=> Diphosphate + tRNA containing 6-isopentenyladenosine (R01122, EC 2.5.1.75). Catalysed by tRNA dimethylallyltransferase: miaA (HMPREF0351_12171).
  Menaquinone <=> Menaquinol. Menaquinone + H+ + NADH <=> Menaquinol + NAD+ (R02964, EC 1.6.5.2). Catalysed by NAD(P)H dehydrogenase (quinone): HMPREF0351_12627.
  Phylloquinol <=> Phylloquinone. Phylloquinone + NADH + H+ <=> Phylloquinol + NAD+ (R03816, EC 1.6.5.2). Catalysed by NAD(P)H dehydrogenase (quinone): HMPREF0351_12627.
  (S)-2-Acetolactate <=> (R)-Acetoin. (S)-2-Acetolactate <=> (R)-Acetoin + CO2 (R02948, EC 4.1.1.5). Catalysed by acetolactate decarboxylase: alsD (HMPREF0351_11759).
  L-Valine <=> 3-Methyl-2-oxobutanoic acid. L-Valine + Pyruvate <=> 3-Methyl-2-oxobutanoic acid + L-Alanine (R01215, EC 2.6.1.66). Catalysed by alanine-synthesizing transaminase: aspC2 (HMPREF0351_11177).
  2-Oxoglutarate <=> Succinyl-CoA. 2-Oxoglutarate + CoA + NAD+ <=> Succinyl-CoA + CO2 + NADH + H+ (R08549, EC 1.2.1.105). Catalysed by dihydrolipoyl dehydrogenase: lpdA.
  L-Glutamate <=> L-Glutamyl 5-phosphate. ATP + L-Glutamate <=> ADP + L-Glutamyl 5-phosphate (R00239, EC 2.7.2.11). Catalysed by glutamate 5-kinase: proB (HMPREF0351_12609).
  3-Phospho-D-glycerate <=> 3-Phospho-D-glyceroyl phosphate. ATP + 3-Phospho-D-glycerate <=> ADP + 3-Phospho-D-glyceroyl phosphate (R01512, EC 2.7.2.3). Catalysed by phosphoglycerate kinase: pgk (HMPREF0351_12066).
  3-Phospho-D-glycerate <=> 3-Phosphonooxypyruvate. 3-Phospho-D-glycerate + NAD+ <=> 3-Phosphonooxypyruvate + NADH + H+ (R01513, EC 1.1.1.95). Catalysed by D-3-phosphoglycerate dehydrogenase / 2-oxoglutarate reductase: serA3 (HMPREF0351_12331).
  L-Serine <=> Pyruvate. L-Serine <=> Pyruvate + Ammonia (R00220, EC 4.3.1.17). Catalysed by L-serine dehydratase: sdhB (HMPREF0351_12393), sdhA (HMPREF0351_12394).
  L-Cystathionine <=> L-Homocysteine. L-Cystathionine + H2O <=> L-Homocysteine + Ammonia + Pyruvate (R01286, EC 4.4.1.13). Catalysed by cysteine-S-conjugate beta-lyase: metC (HMPREF0351_10471); cysteine-S-conjugate beta-lyase: HMPREF0351_12206.
